One subsystem of BF_BR_Cellulose (itsamit/BovineGut), a genome-scale metabolic model of an organism or community that the file does not name: 170 reactions and 79 genes.
The model file names no subsystems; reactions are grouped by the subsystem or pathway that their identifiers have in BiGG, VMH, KEGG or MetaCyc, so a group may be only a fragment of its pathway.

- L-methionine R-oxide [extracellular space] + H2O [c0br] + ATP [c0br] => L-methionine R-oxide [c0br] + ADP [c0br] + Phosphate [c0br] + H+ [c0br]. L-methionine R-oxide transport via ABC system, encoded by unknown gene and (fig|6666666.1104739.peg.738 or fig|6666666.1104739.peg.456 or fig|6666666.1104739.peg.749) and (fig|6666666.1104739.peg.750 or fig|6666666.1104739.peg.454 or fig|6666666.1104739.peg.736).
- Pb [c0br] + H2O [c0br] + ATP [c0br] => Pb [extracellular space] + ADP [c0br] + Phosphate [c0br] + H+ [c0br]. Lead (Pb+2) ABC transporter, encoded by fig|6666666.1104739.peg.1484 or fig|6666666.1104739.peg.1371.
- Salicin [extracellular space] + Phosphoenolpyruvate [c0br] <=> Salicin-6P [c0br] + Pyruvate [c0br]. salicin transport via PEP:Pyr PTS, encoded by (fig|6666666.1104739.peg.904) and unknown gene and (fig|6666666.1104739.peg.904) and (fig|6666666.1104739.peg.1022) and (fig|6666666.1104739.peg.904).
- GLUM [extracellular space] + Phosphoenolpyruvate [c0br] <=> D-Glucosamine phosphate [c0br] + Pyruvate [c0br]. D-glucosamine transport via PEP:Pyr PTS, encoded by unknown gene and (fig|6666666.1104739.peg.1022).
- D-Fructose [extracellular space] + Phosphoenolpyruvate [c0br] <=> D-fructose-1-phosphate [c0br] + Pyruvate [c0br]. D-fructose transport via PEP:Pyr PTS, encoded by unknown genes and (fig|6666666.1104739.peg.1022) and unknown gene.
- D-Mannitol [extracellular space] + Phosphoenolpyruvate [c0br] <=> D-mannitol-1-phosphate [c0br] + Pyruvate [c0br]. mannitol transport via PEP:Pyr PTS, encoded by unknown genes and (fig|6666666.1104739.peg.1022) and unknown genes.
- Maltose [extracellular space] + Phosphoenolpyruvate [c0br] <=> maltose-6-phosphate [c0br] + Pyruvate [c0br]. maltose transport via PEP:Pyr PTS, encoded by unknown genes and (fig|6666666.1104739.peg.1022).
- Sucrose [extracellular space] + Phosphoenolpyruvate [c0br] <=> 6-Phosphosucrose [c0br] + Pyruvate [c0br]. sucrose transport via PEP:Pyr PTS, encoded by unknown gene and (fig|6666666.1104739.peg.1022) and unknown genes.
- Dulcose [extracellular space] + Phosphoenolpyruvate [c0br] <=> Galactitol 1-phosphate [c0br] + Pyruvate [c0br]. Galactitol transport via PEP:Pyr PTS, encoded by unknown genes and (fig|6666666.1104739.peg.1022).
- N-Acetyl-D-glucosamine [extracellular space] + Phosphoenolpyruvate [c0br] <=> N-Acetyl-D-glucosamine 6-phosphate [c0br] + Pyruvate [c0br]. N-Acetyl-D-glucosamine transport via PEP:Pyr PTS, encoded by unknown genes and (fig|6666666.1104739.peg.1022) and unknown gene.
- Ursin [extracellular space] + Phosphoenolpyruvate [c0br] <=> Arbutin-6P [c0br] + Pyruvate [c0br]. arbutin transport via PEP:Pyr PTS, encoded by (fig|6666666.1104739.peg.1022) and (fig|6666666.1104739.peg.904) and unknown gene and (fig|6666666.1104739.peg.904) and (fig|6666666.1104739.peg.904).
- Sorbitol [extracellular space] + Phosphoenolpyruvate [c0br] <=> Sorbitol 6-phosphate [c0br] + Pyruvate [c0br]. D-sorbitol transport via PEP:Pyr PTS, encoded by unknown genes and (fig|6666666.1104739.peg.1022) and unknown genes.
- D-Mannose [extracellular space] + Phosphoenolpyruvate [c0br] <=> D-mannose-6-phosphate [c0br] + Pyruvate [c0br]. D-mannose transport via PEP:Pyr PTS, encoded by unknown genes and (fig|6666666.1104739.peg.1022) and unknown genes.
- TRHL [extracellular space] + Phosphoenolpyruvate [c0br] <=> Trehalose 6-phosphate [c0br] + Pyruvate [c0br]. trehalose transport via PEP:Pyr PTS, encoded by unknown genes and (fig|6666666.1104739.peg.1022) and unknown gene.
- L-Proline [extracellular space] + Na+ [extracellular space] <=> L-Proline [c0br] + Na+ [c0br]. Na plus Proline L symporter, encoded by fig|6666666.1104739.peg.1154.
- Cd2+ [c0br] + H2O [c0br] + ATP [c0br] => Cd2+ [extracellular space] + ADP [c0br] + Phosphate [c0br] + H+ [c0br]. Cadmium translocating P type ATPase (EC 3.6.3.3, 3.6.3.46, 3.A.3.-.-), encoded by fig|6666666.1104739.peg.1484 or fig|6666666.1104739.peg.1371.
- H2O [c0br] => H2O [extracellular space]. H2Ot5, encoded by unknown gene. Closed in the default model.
- 2 H+ [extracellular space] + NADH [c0br] + NADP [c0br] <=> NAD [c0br] + NADPH [c0br] + 2 H+ [c0br]. NAD(P) transhydrogenase (EC 1.6.1.1), encoded by (fig|6666666.1104739.peg.199) and unknown gene.
- NH3 [extracellular space] <=> NH3 [c0br]. Ammonia transport via diffusion, encoded by fig|6666666.1104739.peg.1072.
- L-Arginine [extracellular space] + Ornithine [c0br] <=> Ornithine [extracellular space] + L-Arginine [c0br]. arginine/ornithine antiporter, encoded by fig|6666666.1104739.peg.1186.
- L-Arginine [extracellular space] + H+ [extracellular space] <=> L-Arginine [c0br] + H+ [c0br]. ARGt2, encoded by fig|6666666.1104739.peg.1422 or fig|6666666.1104739.peg.1421.
- L-Methionine [extracellular space] + H2O [c0br] + ATP [c0br] <=> ADP [c0br] + Phosphate [c0br] + L-Methionine [c0br] + H+ [c0br]. nonpolar amino acid transporting ATPase (EC 3.6.3.22), encoded by (fig|6666666.1104739.peg.454 or fig|6666666.1104739.peg.736 or fig|6666666.1104739.peg.750) and (fig|6666666.1104739.peg.456 or fig|6666666.1104739.peg.738 or fig|6666666.1104739.peg.749) and unknown gene.
- Zn2+ [extracellular space] + H2O [c0br] + ATP [c0br] => Zn2+ [c0br] + ADP [c0br] + Phosphate [c0br] + H+ [c0br]. zinc transport via ABC system (EC 3.A.1.15.-, 7.2.2.s), encoded by unknown gene and (fig|6666666.1104739.peg.139) and unknown gene.
- Taurine [extracellular space] + H2O [c0br] + ATP [c0br] => Taurine [c0br] + ADP [c0br] + Phosphate [c0br] + H+ [c0br]. ATP phosphohydrolase taurine importing (EC 3.6.3.36, 3.A.1.17.-), encoded by fig|6666666.1104739.peg.1180.
- L-Glutamate [extracellular space] + GABA [c0br] <=> GABA [extracellular space] + L-Glutamate [c0br]. 4-aminobutyrate/glutamate antiport, encoded by fig|6666666.1104739.peg.1386.
- D-Methionine [extracellular space] + H2O [c0br] + ATP [c0br] => D-Methionine [c0br] + ADP [c0br] + Phosphate [c0br] + H+ [c0br]. D methionine transport via ABC system (EC 7.4.2.j), encoded by (fig|6666666.1104739.peg.454 or fig|6666666.1104739.peg.736 or fig|6666666.1104739.peg.750) and (fig|6666666.1104739.peg.738 or fig|6666666.1104739.peg.456 or fig|6666666.1104739.peg.749) and unknown gene.
- XAN [extracellular space] + H+ [extracellular space] <=> H+ [c0br] + XAN [c0br]. Xanthine ion-coupled transport (EC 2.A.40.-.-), encoded by fig|6666666.1104739.peg.161 or fig|6666666.1104739.peg.302.
- Allantoin [extracellular space] + H+ [extracellular space] <=> H+ [c0br] + Allantoin [c0br]. allantoin transport in via proton symport, encoded by fig|6666666.1104739.peg.1373.
- Riboflavin [extracellular space] + H+ [extracellular space] <=> H+ [c0br] + Riboflavin [c0br]. riboflavin transport in via proton symport, encoded by fig|6666666.1104739.peg.1544.
- Amylotriose [extracellular space] + H2O [c0br] + ATP [c0br] => Amylotriose [c0br] + ADP [c0br] + Phosphate [c0br] + H+ [c0br]. ATP phosphohydrolase disaccharide importing (EC 3.6.3.18), encoded by (fig|6666666.1104739.peg.1300) and unknown genes.
- Cytosine [extracellular space] + H+ [extracellular space] <=> Cytosine [c0br] + H+ [c0br]. cytosine transport in via proton symport, encoded by fig|6666666.1104739.peg.1373.
- Thiamin [extracellular space] + H+ [extracellular space] <=> Thiamin [c0br] + H+ [c0br]. Thiamine transporter, encoded by fig|6666666.1104739.peg.1373.
- H2O [c0br] + ATP [c0br] + Maltose [extracellular space] => ADP [c0br] + Phosphate [c0br] + H+ [c0br] + Maltose [c0br]. Maltose-ABC transport (EC 3.6.3.18, 3.6.3.19, 3.A.1.1.-), encoded by fig|6666666.1104739.peg.1300.
- L-Tryptophan [extracellular space] + H+ [extracellular space] <=> L-Tryptophan [c0br] + H+ [c0br]. L-tryptophan transport in via proton symport (EC 2.A.3.1.-), encoded by fig|6666666.1104739.peg.1893.
- fe3 [extracellular space] + H2O [c0br] + ATP [c0br] => fe3 [c0br] + ADP [c0br] + Phosphate [c0br] + H+ [c0br]. ATP phosphohydrolase ferric ion transporting (EC 3.6.3.30, 7.2.2.e), encoded by unknown gene.
- H+ [c0br] + Na+ [extracellular space] <=> H+ [extracellular space] + Na+ [c0br]. Proton sodium antiport, encoded by fig|6666666.1104739.peg.2 or (unknown gene and (fig|6666666.1104739.peg.69)).
- Mn2+ [extracellular space] + H+ [extracellular space] => Mn2+ [c0br] + H+ [c0br]. manganese transport in via proton symport (EC 2.A.55.-.-), encoded by fig|6666666.1104739.peg.1440.
- Co2+ [c0br] <=> Co2+ [extracellular space]. cobalt transport in/out via permease (no H+), encoded by fig|6666666.1104739.peg.358.
- Co2+ [c0bf] <=> Co2+ [extracellular space]. cobalt transport in/out via permease (no H+), encoded by fig|6666666.1032887.peg.1992.
- L-Methionine S-oxide [extracellular space] + H2O [c0br] + ATP [c0br] => L-Methionine S-oxide [c0br] + ADP [c0br] + Phosphate [c0br] + H+ [c0br]. L-methionine S-oxide transport via ABC system, encoded by unknown gene and (fig|6666666.1104739.peg.750 or fig|6666666.1104739.peg.736 or fig|6666666.1104739.peg.454) and (fig|6666666.1104739.peg.456 or fig|6666666.1104739.peg.738 or fig|6666666.1104739.peg.749).
- Cl- [c0br] <=> Cl- [extracellular space]. chlorideion transport out via diffusion, encoded by fig|6666666.1104739.peg.1303.
- Cl- [extracellular space] => Cl- [c0bf]. chlorideion transport out via diffusion, encoded by unknown gene.
- Hg2+ [c0br] + H2O [c0br] + ATP [c0br] => Hg2+ [extracellular space] + ADP [c0br] + Phosphate [c0br] + H+ [c0br]. Mercury (Hg+2) ABC transporter, encoded by fig|6666666.1104739.peg.1371 or fig|6666666.1104739.peg.1484.
- D-Glucose [extracellular space] + Phosphoenolpyruvate [c0br] => Pyruvate [c0br] + D-glucose-6-phosphate [c0br]. D glucose transport via PEP Pyr PTS, encoded by unknown gene and (fig|6666666.1104739.peg.1022) and unknown genes. Closed in the default model.
- Maltohexaose [extracellular space] + H2O [c0br] + ATP [c0br] => ADP [c0br] + Phosphate [c0br] + H+ [c0br] + Maltohexaose [c0br]. maltohexaose transport via ABC system, encoded by fig|6666666.1104739.peg.1300.
- L-Tyrosine [extracellular space] + H+ [extracellular space] <=> H+ [c0br] + L-Tyrosine [c0br]. TYRt6 (EC 2.A.3.1.-), encoded by fig|6666666.1104739.peg.1893.
- BIOT [extracellular space] + H2O [c0br] + ATP [c0br] => BIOT [c0br] + ADP [c0br] + Phosphate [c0br] + H+ [c0br]. Biotin ABC transporter, encoded by fig|6666666.1104739.peg.1710.
- O2 [extracellular space] <=> O2 [c0br]. O2 transport via diffusion, encoded by unknown gene.
- Uracil [extracellular space] + H+ [extracellular space] <=> H+ [c0br] + Uracil [c0br]. Uracil permease (EC 2.A.40.-.-), encoded by fig|6666666.1104739.peg.1373.
- L-Glutamine [extracellular space] + H2O [c0br] + ATP [c0br] => ADP [c0br] + Phosphate [c0br] + L-Glutamine [c0br] + H+ [c0br]. ATP phosphohydrolase polar amino acid importing (EC 3.6.3.21, 7.4.2.1), encoded by unknown gene and (fig|6666666.1104739.peg.752) and unknown gene.
- H2O [c0br] + ATP [c0br] + Thiamin [extracellular space] => ADP [c0br] + Phosphate [c0br] + H+ [c0br] + Thiamin [c0br]. thiamine transport via ABC system (EC 7.6.2.p), encoded by (fig|6666666.1104739.peg.1527) and (fig|6666666.1104739.peg.1528) and unknown gene.
- L-Phenylalanine [extracellular space] + H+ [extracellular space] <=> L-Phenylalanine [c0br] + H+ [c0br]. PHEt6 (EC 2.A.3.1.-), encoded by (fig|6666666.1104739.peg.1893) and unknown gene.
- CO2 [extracellular space] <=> CO2 [c0br]. CO2 transporter via diffusion, encoded by unknown gene.
- Menaquinone 7 [extracellular space] => Menaquinone 7 [c0br]. Menaquinone transport, encoded by unknown gene.
- Myristic acid [extracellular space] + H+ [extracellular space] => Myristic acid [c0br] + H+ [c0br]. Tetradecanoate transport via proton symport, encoded by unknown gene.
- meso-2,6-Diaminopimelate [extracellular space] + H2O [c0br] + ATP [c0br] => H+ [c0br] + Phosphate [c0br] + meso-2,6-Diaminopimelate [c0br] + ADP [c0br]. M-diaminopimelic acid ABC transport (EC 7.4.2.-), encoded by unknown gene.
- Folate [extracellular space] + H+ [extracellular space] => H+ [c0br] + Folate [c0br]. folate transport via proton simport, encoded by unknown gene.
- Sulfate [extracellular space] + H+ [extracellular space] => Sulfate [c0br] + H+ [c0br]. sulfate transport in via proton symport (EC 2.A.53.-.-), encoded by unknown gene.
- Heme [extracellular space] + ATP [c0br] + H2O [c0br] => Heme [c0br] + ADP [c0br] + Phosphate [c0br] + H+ [c0br]. Heme transport via ABC system, encoded by unknown gene.
- Lanosterol [extracellular space] <=> Lanosterol [c0br]. ATP-dependent permease AUS1, encoded by unknown gene.
- Ca2+ [extracellular space] + H+ [c0br] => Ca2+ [c0br] + H+ [extracellular space]. calcium transport in/out via proton antiporter (EC 2.A.19.-.-), encoded by unknown gene.
- Spermidine [extracellular space] + ATP [c0br] + H2O [c0br] => Spermidine [c0br] + H+ [c0br] + Phosphate [c0br] + ADP [c0br]. spermidine transport via ABC system (EC 3.6.3.31), encoded by unknown gene.
- CoA [extracellular space] => CoA [c0br]. CoA transporter, encoded by unknown gene.
- Oxidized glutathione [extracellular space] => Oxidized glutathione [c0br]. oxidized glutathione irreversible uniport, encoded by unknown gene.
- L-Histidine [extracellular space] + H+ [extracellular space] => L-Histidine [c0br] + H+ [c0br]. HISt2, encoded by unknown gene.
- ocdca [extracellular space] + H+ [extracellular space] => H+ [c0br] + ocdca [c0br]. Octadecanoate transport via proton symport, encoded by unknown gene.
- GTP [extracellular space] => GTP [c0br]. Nucleoside transport (GTP), encoded by unknown gene.
- K+ [extracellular space] + H+ [c0br] => K+ [c0br] + H+ [extracellular space]. potassium transport out via proton antiport (EC 2.A.37.-.-), encoded by unknown gene.
- D-Glucose [extracellular space] <=> D-Glucose [c0br]. rxn Glucose TRANS 2, no gene assigned.
- PPi [extracellular space] => PPi [c0br]. rxn PPi TRANS 2, no gene assigned.
- N2 [extracellular space] <=> N2 [c0br]. rxn N2 TRANS 2, no gene assigned.
- Phosphate [extracellular space] <=> Phosphate [c0br]. rxn Phosphate TRANS 2, no gene assigned.
- Fumarate [extracellular space] + H+ [extracellular space] <=> Fumarate [c0bf] + H+ [c0bf]. Transport of dicarboxylates extracellular (EC 2.A.56.-.-), encoded by fig|6666666.1032887.peg.688 or fig|6666666.1032887.peg.684.
- Succinate [extracellular space] + H+ [extracellular space] <=> Succinate [c0bf] + H+ [c0bf]. Transport of succinate extracellular (EC 2.A.56.-.-), encoded by fig|6666666.1032887.peg.688 or fig|6666666.1032887.peg.684.
- H2O [c0bf] + ATP [c0bf] + L-methionine R-oxide [extracellular space] => L-methionine R-oxide [c0bf] + ADP [c0bf] + Phosphate [c0bf] + H+ [c0bf]. L-methionine R-oxide transport via ABC system, encoded by unknown gene and (fig|6666666.1032887.peg.721 or fig|6666666.1032887.peg.3148) and (fig|6666666.1032887.peg.722 or fig|6666666.1032887.peg.3147).
- Pb [c0bf] + H2O [c0bf] + ATP [c0bf] => ADP [c0bf] + Phosphate [c0bf] + H+ [c0bf] + Pb [extracellular space]. Lead (Pb+2) ABC transporter, encoded by fig|6666666.1032887.peg.3184 or fig|6666666.1032887.peg.83 or fig|6666666.1032887.peg.1150 or fig|6666666.1032887.peg.3390.
- L-alanylglycine [extracellular space] + H2O [c0bf] + ATP [c0bf] => L-alanylglycine [c0bf] + ADP [c0bf] + Phosphate [c0bf] + H+ [c0bf]. oligopeptide transporting ATPase (EC 3.6.3.23, 3.A.1.5.-), encoded by fig|6666666.1032887.peg.2751.
- ala-L-Thr-L [extracellular space] + H2O [c0bf] + ATP [c0bf] => ala-L-Thr-L [c0bf] + ADP [c0bf] + Phosphate [c0bf] + H+ [c0bf]. Dipeptide transport via ABC system (ala-thr) (EC 3.A.1.5.-), encoded by fig|6666666.1032887.peg.2751.
- ala-L-glu-L [extracellular space] + H2O [c0bf] + ATP [c0bf] => ala-L-glu-L [c0bf] + ADP [c0bf] + Phosphate [c0bf] + H+ [c0bf]. Dipeptide transport via ABC system (ala-glu) (EC 3.A.1.5.-), encoded by fig|6666666.1032887.peg.2751.
- Phosphoenolpyruvate [c0bf] + Salicin [extracellular space] <=> Salicin-6P [c0bf] + Pyruvate [c0bf]. salicin transport via PEP:Pyr PTS, encoded by unknown gene and (fig|6666666.1032887.peg.602) and unknown genes.
- Phosphoenolpyruvate [c0bf] + GLUM [extracellular space] <=> D-Glucosamine phosphate [c0bf] + Pyruvate [c0bf]. D-glucosamine transport via PEP:Pyr PTS, encoded by unknown gene and (fig|6666666.1032887.peg.602).
- Phosphoenolpyruvate [c0bf] + D-Fructose [extracellular space] <=> D-fructose-1-phosphate [c0bf] + Pyruvate [c0bf]. D-fructose transport via PEP:Pyr PTS, encoded by (fig|6666666.1032887.peg.600) and (fig|6666666.1032887.peg.602) and (fig|6666666.1032887.peg.600) and unknown gene and (fig|6666666.1032887.peg.600).
- Phosphoenolpyruvate [c0bf] + D-Mannitol [extracellular space] <=> D-mannitol-1-phosphate [c0bf] + Pyruvate [c0bf]. mannitol transport via PEP:Pyr PTS, encoded by unknown genes and (fig|6666666.1032887.peg.602).
- Phosphoenolpyruvate [c0bf] + Maltose [extracellular space] <=> maltose-6-phosphate [c0bf] + Pyruvate [c0bf]. maltose transport via PEP:Pyr PTS, encoded by unknown genes and (fig|6666666.1032887.peg.602).
- Phosphoenolpyruvate [c0bf] + Sucrose [extracellular space] <=> 6-Phosphosucrose [c0bf] + Pyruvate [c0bf]. sucrose transport via PEP:Pyr PTS, encoded by unknown genes and (fig|6666666.1032887.peg.602) and unknown gene.
- Phosphoenolpyruvate [c0bf] + Dulcose [extracellular space] <=> Galactitol 1-phosphate [c0bf] + Pyruvate [c0bf]. Galactitol transport via PEP:Pyr PTS, encoded by (fig|6666666.1032887.peg.602) and unknown genes.
- Phosphoenolpyruvate [c0bf] + N-Acetyl-D-glucosamine [extracellular space] <=> Pyruvate [c0bf] + N-Acetyl-D-glucosamine 6-phosphate [c0bf]. N-Acetyl-D-glucosamine transport via PEP:Pyr PTS, encoded by unknown gene and (fig|6666666.1032887.peg.602) and unknown genes.
- Phosphoenolpyruvate [c0bf] + Ursin [extracellular space] <=> Arbutin-6P [c0bf] + Pyruvate [c0bf]. arbutin transport via PEP:Pyr PTS, encoded by unknown genes and (fig|6666666.1032887.peg.602) and unknown genes.
- Phosphoenolpyruvate [c0bf] + Sorbitol [extracellular space] <=> Sorbitol 6-phosphate [c0bf] + Pyruvate [c0bf]. D-sorbitol transport via PEP:Pyr PTS, encoded by unknown genes and (fig|6666666.1032887.peg.602) and unknown gene.
- Phosphoenolpyruvate [c0bf] + D-Mannose [extracellular space] <=> D-mannose-6-phosphate [c0bf] + Pyruvate [c0bf]. D-mannose transport via PEP:Pyr PTS, encoded by unknown gene and (fig|6666666.1032887.peg.602) and unknown genes.
- Phosphoenolpyruvate [c0bf] + TRHL [extracellular space] <=> Trehalose 6-phosphate [c0bf] + Pyruvate [c0bf]. trehalose transport via PEP:Pyr PTS, encoded by unknown gene and (fig|6666666.1032887.peg.602) and unknown genes.
- L-Proline [extracellular space] + Na+ [extracellular space] <=> L-Proline [c0bf] + Na+ [c0bf]. Na plus Proline L symporter, encoded by fig|6666666.1032887.peg.2502 or fig|6666666.1032887.peg.822.
- Cd2+ [c0bf] + H2O [c0bf] + ATP [c0bf] => ADP [c0bf] + Phosphate [c0bf] + H+ [c0bf] + Cd2+ [extracellular space]. Cadmium translocating P type ATPase (EC 3.6.3.3, 3.6.3.46, 3.A.3.-.-), encoded by fig|6666666.1032887.peg.1150 or fig|6666666.1032887.peg.3390 or fig|6666666.1032887.peg.3184 or fig|6666666.1032887.peg.83.
- Cbl [extracellular space] + H2O [c0bf] + ATP [c0bf] => Cbl [c0bf] + ADP [c0bf] + Phosphate [c0bf] + H+ [c0bf]. Cob(1)alamin transport via ABC system (EC 3.6.3.33), encoded by unknown gene and (fig|6666666.1032887.peg.3694 or fig|6666666.1032887.peg.2175) and (fig|6666666.1032887.peg.2180) and unknown gene.
- H2O [c0bf] => H2O [extracellular space]. H2Ot5, encoded by unknown gene.
- L-Glutamate [extracellular space] + Na+ [extracellular space] <=> L-Glutamate [c0bf] + Na+ [c0bf]. Na plus glutamate symport, encoded by fig|6666666.1032887.peg.1796.
- chromate [c0bf] + H+ [extracellular space] <=> chromate [extracellular space] + H+ [c0bf]. chromate transport out via proton antiport (EC 2.A.51.-.-), encoded by fig|6666666.1032887.peg.1253.
- Cys-Gly [extracellular space] + H2O [c0bf] + ATP [c0bf] => Cys-Gly [c0bf] + ADP [c0bf] + Phosphate [c0bf] + H+ [c0bf]. oligopeptide transporting ATPase (EC 3.6.3.23, 3.A.1.5.-), encoded by fig|6666666.1032887.peg.2751.
- NH3 [extracellular space] <=> NH3 [c0bf]. Ammonia transport via diffusion, encoded by fig|6666666.1032887.peg.3920 or fig|6666666.1032887.peg.2758.
- Nicotinamide ribonucleotide [extracellular space] <=> Nicotinamide ribonucleotide [c0bf]. NMN permease, encoded by fig|6666666.1032887.peg.2290.
- Gly-Met [extracellular space] + H2O [c0bf] + ATP [c0bf] => Gly-Met [c0bf] + ADP [c0bf] + Phosphate [c0bf] + H+ [c0bf]. oligopeptide transporting ATPase (EC 3.6.3.23, 3.A.1.5.-), encoded by fig|6666666.1032887.peg.2751.
- H2O [c0bf] + ATP [c0bf] + Phosphate [extracellular space] <=> ADP [c0bf] + 2 Phosphate [c0bf] + H+ [c0bf]. phosphate transporting ATPase (EC 3.6.3.27, 3.A.1.7.-, 7.3.2.1), encoded by (fig|6666666.1032887.peg.1144) and unknown genes.
- H2O [c0bf] + ATP [c0bf] + L-Methionine [extracellular space] => L-Methionine [c0bf] + ADP [c0bf] + Phosphate [c0bf] + H+ [c0bf]. nonpolar amino acid transporting ATPase (EC 3.6.3.22), encoded by unknown gene and (fig|6666666.1032887.peg.3148 or fig|6666666.1032887.peg.721) and (fig|6666666.1032887.peg.722 or fig|6666666.1032887.peg.3147).
- H2O [c0bf] + ATP [c0bf] + Zn2+ [extracellular space] => Zn2+ [c0bf] + ADP [c0bf] + Phosphate [c0bf] + H+ [c0bf]. zinc transport via ABC system (EC 3.A.1.15.-, 7.2.2.s), encoded by (fig|6666666.1032887.peg.739) and unknown genes.
- ala-L-asp-L [extracellular space] + H2O [c0bf] + ATP [c0bf] => ala-L-asp-L [c0bf] + ADP [c0bf] + Phosphate [c0bf] + H+ [c0bf]. oligopeptide transporting ATPase (EC 3.6.3.23, 3.A.1.5.-), encoded by fig|6666666.1032887.peg.2751.
- Gly-Phe [extracellular space] + H2O [c0bf] + ATP [c0bf] => ADP [c0bf] + Phosphate [c0bf] + H+ [c0bf] + Gly-Phe [c0bf]. Gly-Phe ABC transporters (EC 3.A.1.5.-), encoded by fig|6666666.1032887.peg.2751.
- Xylose [extracellular space] + H+ [extracellular space] <=> H+ [c0bf] + Xylose [c0bf]. D-xylose transport in via proton symport, encoded by fig|6666666.1032887.peg.1934.
- H2O [c0bf] + ATP [c0bf] + D-Methionine [extracellular space] => D-Methionine [c0bf] + ADP [c0bf] + Phosphate [c0bf] + H+ [c0bf]. D methionine transport via ABC system (EC 7.4.2.j), encoded by (fig|6666666.1032887.peg.3147 or fig|6666666.1032887.peg.722) and unknown gene and (fig|6666666.1032887.peg.3148 or fig|6666666.1032887.peg.721).
- Gly-Cys [extracellular space] + H2O [c0bf] + ATP [c0bf] => ADP [c0bf] + Phosphate [c0bf] + H+ [c0bf] + Gly-Cys [c0bf]. Gly-Cys ABC transporters (EC 3.A.1.5.-), encoded by fig|6666666.1032887.peg.2751.
- Gly-Gln [extracellular space] + H2O [c0bf] + ATP [c0bf] => ADP [c0bf] + Phosphate [c0bf] + H+ [c0bf] + Gly-Gln [c0bf]. oligopeptide transporting ATPase (EC 3.6.3.23, 3.A.1.5.-), encoded by fig|6666666.1032887.peg.2751.
- H+ [extracellular space] + Riboflavin [extracellular space] <=> H+ [c0bf] + Riboflavin [c0bf]. riboflavin transport in via proton symport, encoded by fig|6666666.1032887.peg.1306.
- L-Arabinose [extracellular space] + H2O [c0bf] + ATP [c0bf] => ADP [c0bf] + Phosphate [c0bf] + H+ [c0bf] + L-Arabinose [c0bf]. L arabinose transport via ABC system, encoded by fig|6666666.1032887.peg.1972.
- H2O [c0bf] + ATP [c0bf] + Amylotriose [extracellular space] => Amylotriose [c0bf] + ADP [c0bf] + Phosphate [c0bf] + H+ [c0bf]. ATP phosphohydrolase disaccharide importing (EC 3.6.3.18), encoded by unknown gene and (fig|6666666.1032887.peg.1972) and (fig|6666666.1032887.peg.2981 or fig|6666666.1032887.peg.1812 or fig|6666666.1032887.peg.857 or fig|6666666.1032887.peg.2189 or fig|6666666.1032887.peg.525) and unknown gene.
- Vitamin B12r [extracellular space] + H2O [c0bf] + ATP [c0bf] => Vitamin B12r [c0bf] + ADP [c0bf] + Phosphate [c0bf] + H+ [c0bf]. ATP phosphohydrolase vitamin B12 importing (EC 3.6.3.33), encoded by (fig|6666666.1032887.peg.2180) and (fig|6666666.1032887.peg.2175 or fig|6666666.1032887.peg.3694) and unknown gene.
- Thyminose [extracellular space] + H2O [c0bf] + ATP [c0bf] => Thyminose [c0bf] + ADP [c0bf] + Phosphate [c0bf] + H+ [c0bf]. monosaccharide transporting ATPase (EC 3.6.3.17), encoded by unknown genes and (fig|6666666.1032887.peg.3711).
- H2O [c0bf] + ATP [c0bf] + Maltose [extracellular space] => ADP [c0bf] + Phosphate [c0bf] + H+ [c0bf] + Maltose [c0bf]. Maltose-ABC transport (EC 3.6.3.18, 3.6.3.19, 3.A.1.1.-), encoded by fig|6666666.1032887.peg.1972 or fig|6666666.1032887.peg.1972 or (unknown gene and (fig|6666666.1032887.peg.857 or fig|6666666.1032887.peg.1812 or fig|6666666.1032887.peg.525 or fig|6666666.1032887.peg.2189 or fig|6666666.1032887.peg.2981) and unknown gene).
- Arsenate [c0bf] => Arsenate [extracellular space]. Arsenate transporter, encoded by fig|6666666.1032887.peg.453.
- Gly-Tyr [extracellular space] + H2O [c0bf] + ATP [c0bf] => ADP [c0bf] + Phosphate [c0bf] + H+ [c0bf] + Gly-Tyr [c0bf]. Gly-Try ABC transporters (EC 3.A.1.5.-), encoded by fig|6666666.1032887.peg.2751.
- H2O [c0bf] + ATP [c0bf] + fe3 [extracellular space] => fe3 [c0bf] + ADP [c0bf] + Phosphate [c0bf] + H+ [c0bf]. ATP phosphohydrolase ferric ion transporting (EC 3.6.3.30, 7.2.2.e), encoded by unknown gene.
- H+ [c0bf] + Na+ [extracellular space] <=> H+ [extracellular space] + Na+ [c0bf]. Proton sodium antiport, encoded by fig|6666666.1032887.peg.3504 or fig|6666666.1032887.peg.1963 or fig|6666666.1032887.peg.2001 or ((fig|6666666.1032887.peg.2001 or fig|6666666.1032887.peg.1963 or fig|6666666.1032887.peg.3504) and unknown gene).
- H2O [c0bf] + ATP [c0bf] + L-Methionine S-oxide [extracellular space] => L-Methionine S-oxide [c0bf] + ADP [c0bf] + Phosphate [c0bf] + H+ [c0bf]. L-methionine S-oxide transport via ABC system, encoded by (fig|6666666.1032887.peg.3147 or fig|6666666.1032887.peg.722) and (fig|6666666.1032887.peg.3148 or fig|6666666.1032887.peg.721) and unknown gene.
- Hg2+ [c0bf] + H2O [c0bf] + ATP [c0bf] => ADP [c0bf] + Phosphate [c0bf] + H+ [c0bf] + Hg2+ [extracellular space]. Mercury (Hg+2) ABC transporter, encoded by fig|6666666.1032887.peg.83 or fig|6666666.1032887.peg.3184 or fig|6666666.1032887.peg.3390 or fig|6666666.1032887.peg.1150.
- Ala-Leu [extracellular space] + H2O [c0bf] + ATP [c0bf] => ADP [c0bf] + Phosphate [c0bf] + H+ [c0bf] + Ala-Leu [c0bf]. oligopeptide transporting ATPase (EC 3.6.3.23, 3.A.1.5.-), encoded by fig|6666666.1032887.peg.2751.
- gly-asp-L [extracellular space] + H2O [c0bf] + ATP [c0bf] => ADP [c0bf] + Phosphate [c0bf] + H+ [c0bf] + gly-asp-L [c0bf]. oligopeptide transporting ATPase (EC 3.6.3.23), encoded by fig|6666666.1032887.peg.2751.
- D-Glucose [extracellular space] + Phosphoenolpyruvate [c0bf] => Pyruvate [c0bf] + D-glucose-6-phosphate [c0bf]. D glucose transport via PEP Pyr PTS, encoded by (fig|6666666.1032887.peg.602) and unknown genes. Closed in the default model.
- Phosphate [extracellular space] + 3 Na+ [extracellular space] => Phosphate [c0bf] + 3 Na+ [c0bf]. phosphate transport inout via three Na plus symporter (EC 2.A.58.-.-), encoded by fig|6666666.1032887.peg.3260. Closed in the default model.
- HYXN [extracellular space] + H+ [extracellular space] <=> H+ [c0bf] + HYXN [c0bf]. Hypoxanthine ion-coupled transport, encoded by fig|6666666.1032887.peg.523.
- gly-pro-L [extracellular space] + H2O [c0bf] + ATP [c0bf] => ADP [c0bf] + Phosphate [c0bf] + H+ [c0bf] + gly-pro-L [c0bf]. Dipeptide transport via ABC system (gly-pro-L) (EC 3.A.1.5.-), encoded by fig|6666666.1032887.peg.2751.
- Sulfate [extracellular space] + H+ [extracellular space] <=> Sulfate [c0bf] + H+ [c0bf]. sulfate transport in via proton symport (EC 2.A.53.-.-), encoded by fig|6666666.1032887.peg.3135.
- H2O [c0bf] + ATP [c0bf] + Maltohexaose [extracellular space] => ADP [c0bf] + Phosphate [c0bf] + H+ [c0bf] + Maltohexaose [c0bf]. maltohexaose transport via ABC system, encoded by fig|6666666.1032887.peg.1972 or fig|6666666.1032887.peg.525 or fig|6666666.1032887.peg.2189 or fig|6666666.1032887.peg.857 or fig|6666666.1032887.peg.1812 or fig|6666666.1032887.peg.2981.
- Gly-Leu [extracellular space] + H2O [c0bf] + ATP [c0bf] => ADP [c0bf] + Phosphate [c0bf] + H+ [c0bf] + Gly-Leu [c0bf]. Gly-Leu ABC transporters (EC 3.A.1.5.-), encoded by fig|6666666.1032887.peg.2751.
- H2O [c0bf] + ATP [c0bf] + BIOT [extracellular space] => BIOT [c0bf] + ADP [c0bf] + Phosphate [c0bf] + H+ [c0bf]. Biotin ABC transporter, encoded by fig|6666666.1032887.peg.1470.
- K+ [c0bf] + H+ [extracellular space] <=> H+ [c0bf] + K+ [extracellular space]. potassium transport out via proton antiport (EC 2.A.37.-.-), encoded by fig|6666666.1032887.peg.682.
- O2 [extracellular space] <=> O2 [c0bf]. O2 transport via diffusion, encoded by unknown gene.
- Vitamin B12 [extracellular space] + H2O [c0bf] + ATP [c0bf] => Vitamin B12 [c0bf] + ADP [c0bf] + Phosphate [c0bf] + H+ [c0bf]. Vitamin ABC transport, encoded by (fig|6666666.1032887.peg.2180) and (fig|6666666.1032887.peg.3694 or fig|6666666.1032887.peg.2175) and unknown gene.
- gly-glu-L [extracellular space] + H2O [c0bf] + ATP [c0bf] => ADP [c0bf] + Phosphate [c0bf] + H+ [c0bf] + gly-glu-L [c0bf]. Dipeptide transport via ABC system (gly-glu), encoded by fig|6666666.1032887.peg.2751.
- Ala-Gln [extracellular space] + H2O [c0bf] + ATP [c0bf] => ADP [c0bf] + Phosphate [c0bf] + H+ [c0bf] + Ala-Gln [c0bf]. oligopeptide transporting ATPase (EC 3.6.3.23, 3.A.1.5.-), encoded by fig|6666666.1032887.peg.2751.
- H+ [extracellular space] + Uracil [extracellular space] <=> H+ [c0bf] + Uracil [c0bf]. Uracil permease (EC 2.A.40.-.-), encoded by fig|6666666.1032887.peg.2816.
- met-L-ala-L [extracellular space] + H2O [c0bf] + ATP [c0bf] => ADP [c0bf] + Phosphate [c0bf] + H+ [c0bf] + met-L-ala-L [c0bf]. Dipeptide transport via ABC system (met-ala) (EC 3.A.1.5.-), encoded by fig|6666666.1032887.peg.2751.
- gly-asn-L [extracellular space] + H2O [c0bf] + ATP [c0bf] => gly-asn-L [c0bf] + ADP [c0bf] + Phosphate [c0bf] + H+ [c0bf]. Dipeptide transport via ABC system (gly-asn) (EC 3.A.1.5.-), encoded by fig|6666666.1032887.peg.2751.
- Ala-His [extracellular space] + H2O [c0bf] + ATP [c0bf] => ADP [c0bf] + Phosphate [c0bf] + H+ [c0bf] + Ala-His [c0bf]. oligopeptide transporting ATPase (EC 3.6.3.23, 3.A.1.5.-), encoded by fig|6666666.1032887.peg.2751.
- CO2 [extracellular space] <=> CO2 [c0bf]. CO2 transporter via diffusion, encoded by unknown gene.
- H2O [c0bf] + ATP [c0bf] + D-Glucose [extracellular space] => ADP [c0bf] + Phosphate [c0bf] + D-Glucose [c0bf] + H+ [c0bf]. D-Glucose-ABC transport (EC 7.5.2.-), encoded by fig|6666666.1032887.peg.1972. Closed in the default model.
- D-Glucose [extracellular space] <=> D-Glucose [c0bf]. rxn Glucose TRANS 2, no gene assigned.
- Menaquinone 7 [extracellular space] => Menaquinone 7 [c0bf]. Menaquinone transport, encoded by unknown gene.
- H+ [extracellular space] + Mn2+ [extracellular space] => Mn2+ [c0bf] + H+ [c0bf]. manganese transport in via proton symport (EC 2.A.55.-.-), encoded by unknown gene.
- ocdca [extracellular space] + H+ [extracellular space] => H+ [c0bf] + ocdca [c0bf]. Octadecanoate transport via proton symport, encoded by unknown gene.
- PAN [extracellular space] + Na+ [extracellular space] => PAN [c0bf] + Na+ [c0bf]. Pantothenate sodium symporter, encoded by unknown gene.
- L-Isoleucine [extracellular space] + H+ [extracellular space] => L-Isoleucine [c0bf] + H+ [c0bf]. Branched chain amino acid:H+ symporter (Isoleucine), encoded by unknown gene.
- L-Tryptophan [extracellular space] + H+ [extracellular space] => H+ [c0bf] + L-Tryptophan [c0bf]. L-tryptophan transport in via proton symport (EC 2.A.3.1.-), encoded by unknown gene.
- H2O [c0bf] + Spermidine [extracellular space] + ATP [c0bf] => ADP [c0bf] + Spermidine [c0bf] + H+ [c0bf] + Phosphate [c0bf]. spermidine transport via ABC system (EC 3.6.3.31), encoded by unknown gene.
- H+ [c0bf] + Ca2+ [extracellular space] => Ca2+ [c0bf] + H+ [extracellular space]. calcium transport in/out via proton antiporter (EC 2.A.19.-.-), encoded by unknown gene.
- Thiamin [extracellular space] + H+ [extracellular space] => H+ [c0bf] + Thiamin [c0bf]. Thiamine transporter, encoded by unknown gene.
- H2O [c0bf] + meso-2,6-Diaminopimelate [extracellular space] + ATP [c0bf] => ADP [c0bf] + meso-2,6-Diaminopimelate [c0bf] + H+ [c0bf] + Phosphate [c0bf]. M-diaminopimelic acid ABC transport (EC 7.4.2.-), encoded by unknown gene.
- H+ [extracellular space] + Folate [extracellular space] => Folate [c0bf] + H+ [c0bf]. folate transport via proton simport, encoded by unknown gene.
- H2O [c0bf] + Heme [extracellular space] + ATP [c0bf] => ADP [c0bf] + Heme [c0bf] + H+ [c0bf] + Phosphate [c0bf]. Heme transport via ABC system, encoded by unknown gene.
- H+ [c0bf] + Butyrate [c0bf] => Butyrate [extracellular space] + H+ [extracellular space]. Butyrate transport via proton symport, reversible, no gene assigned.
- N2 [extracellular space] <=> N2 [c0bf]. rxn N2 TRANS 2, no gene assigned.
- CELB [extracellular space] => CELB [c0bf]. rxn CELB TRANS 2, no gene assigned. Closed in the default model.
- 0.5 Biomass [c0br] + 0.5 Biomass [c0bf] => Biomass [cytosol]. Community_biomass, no gene assigned.
- Cu2+ [extracellular space] + H2O [c0br] + ATP [c0br] => Cu2+ [c0br] + ADP [c0br] + Phosphate [c0br] + H+ [c0br]. Copper transport via ABC system, encoded by fig|6666666.1104739.peg.1484 or fig|6666666.1104739.peg.1371.
- H2O [c0br] + ATP [c0br] + Cu2+ [c0br] => ADP [c0br] + Phosphate [c0br] + Cu2+ [extracellular space] + H+ [c0br]. Copper transporting ATPase (EC 3.6.3.-, 3.6.3.4, 3.A.3.-.-), encoded by fig|6666666.1104739.peg.1371 or fig|6666666.1104739.peg.1484.
- H2O [c0bf] + ATP [c0bf] + Cu2+ [extracellular space] => Cu2+ [c0bf] + ADP [c0bf] + Phosphate [c0bf] + H+ [c0bf]. Copper transport via ABC system, encoded by fig|6666666.1032887.peg.1150 or fig|6666666.1032887.peg.3390 or fig|6666666.1032887.peg.3184 or fig|6666666.1032887.peg.83.
- H2O [c0bf] + ATP [c0bf] + Cu2+ [c0bf] => ADP [c0bf] + Phosphate [c0bf] + Cu2+ [extracellular space] + H+ [c0bf]. Copper transporting ATPase (EC 3.6.3.-, 3.6.3.4, 3.A.3.-.-), encoded by fig|6666666.1032887.peg.3184 or fig|6666666.1032887.peg.83 or fig|6666666.1032887.peg.1150 or fig|6666666.1032887.peg.3390.
- Mg [extracellular space] + H2O [c0br] + ATP [c0br] => Mg [c0br] + ADP [c0br] + Phosphate [c0br] + H+ [c0br]. Mg2 plus importing ATPase (EC 3.6.3.2, 7.2.2.m), encoded by unknown gene.
- Mg [c0br] <=> Mg [extracellular space]. magnesium transport in/out via permease (no H+) (EC 1.A.35.-.-), encoded by fig|6666666.1104739.peg.358.
- H2O [c0bf] + ATP [c0bf] + Mg [extracellular space] => Mg [c0bf] + ADP [c0bf] + Phosphate [c0bf] + H+ [c0bf]. Mg2 plus importing ATPase (EC 3.6.3.2, 7.2.2.m), encoded by unknown gene.
- Mg [c0bf] <=> Mg [extracellular space]. magnesium transport in/out via permease (no H+) (EC 1.A.35.-.-), encoded by fig|6666666.1032887.peg.1992.
- D-Ribose [extracellular space] + H2O [c0bf] + ATP [c0bf] => ADP [c0bf] + Phosphate [c0bf] + H+ [c0bf] + D-Ribose [c0bf]. monosaccharide transporting ATPase (EC 3.6.3.17), encoded by unknown genes and (fig|6666666.1032887.peg.3711).
- H2O [c0bf] + ATP [c0bf] + D-Ribose [c0bf] => ADP [c0bf] + Phosphate [c0bf] + H+ [c0bf] + D-Ribose [extracellular space]. D-ribose transport out via ABC system (EC 3.A.1.2.-), encoded by unknown genes and (fig|6666666.1032887.peg.3711).

Subsystem: Transport